Inositol phosphate metabolism in Staphylococcus aureus (strain ECT-R 2)
Subsystem of Path2Models BMID000000142376, a genome-scale metabolic model of Staphylococcus aureus (strain ECT-R 2). It holds 5 reactions and 4 genes.
The model assigns no subsystems; reactions are grouped by the KEGG pathway of their KEGG reaction, so a group may be only a fragment of its pathway. Arrows are two-way because the pipeline did not curate directions.

1. D-glyceraldehyde-3-phosphate aldose-ketose-isomerase (MNXR5115_i), EC 5.3.1.1
   glycerone phosphate <-> D-glyceraldehyde 3-phosphate  (intracellular)
   Genes: ECTR2_725
   KEGG R01015

2. 1D-myo-Inositol 3-phosphate phosphohydrolase (MNXR3546_i), EC 3.1.3.25
   H2O + 1D-myo-inositol 3-phosphate(2-) <-> myo-inositol + phosphate  (intracellular)
   Genes: ECTR2_962
   KEGG R01187

3. 1D-myo-Inositol 4-phosphate phosphohydrolase (MNXR3547_i), EC 3.1.3.25
   H2O + 1D-myo-inositol 4-phosphate(2-) <-> myo-inositol + phosphate  (intracellular)
   Genes: ECTR2_962
   KEGG R01186

4. 1D-myo-Inositol 1-phosphate phosphohydrolase (MNXR3542_i), EC 3.1.3.25
   H2O + 1D-myo-inositol 1-phosphate(2-) <-> myo-inositol + phosphate  (intracellular)
   Genes: ECTR2_962
   KEGG R01185

5. 1-Phosphatidyl-D-myo-inositol inositolphosphohydrolase (MNXR15313_i), EC 3.1.4.3, 4.6.1.13
   H2O + a 1-phosphatidyl-1D-myo-inositol <-> 1,2-diacyl-sn-glycerol + 1D-myo-inositol 1-phosphate(2-)  (intracellular)
   Genes: ECTR2_1875 or ECTR2_52
   KEGG R03332

Genes: ECTR2_725, ECTR2_962, ECTR2_1875, ECTR2_52